Path2Models BMID000000140975: Methane metabolism
Organism: Thermosynechococcus elongatus (strain BP-1)
17 reactions and 28 genes.
The model assigns no subsystems; reactions are grouped by the KEGG pathway of their KEGG reaction, so a group may be only a fragment of its pathway. Arrows are two-way because the pipeline did not curate directions.

1. D-fructose-1,6-bisphosphate D-glyceraldehyde-3-phosphate-lyase (glycerone-phosphate-forming), EC 4.1.2.13
   D-fructofuranose 1,6-bisphosphate(4-) ⇌ D-glyceraldehyde 3-phosphate + glycerone phosphate  (intracellular)
   Genes: tlr0376

2. ATP:D-fructose-6-phosphate 1-phosphotransferase, EC 2.7.1.11
   H(+) + D-fructofuranose 1,6-bisphosphate(4-) + ADP ⇌ ATP + beta-D-fructofuranose 6-phosphate(2-)  (intracellular)
   Genes: tll1316 or tll0541 or tll1276

3. D-Fructose-1,6-bisphosphate 1-phosphohydrolase, EC 3.1.3.11
   H2O + D-fructofuranose 1,6-bisphosphate(4-) ⇌ beta-D-fructofuranose 6-phosphate(2-) + phosphate  (intracellular)
   Genes: tll0541 or tll1276 or tll1316

4. Acetate:CoA ligase (AMP-forming), EC 6.2.1.1
   diphosphate(3-) + AMP + acetyl-CoA(4-) ⇌ CoA + acetate + ATP  (intracellular)
   Genes: tll0887

5. ATP:acetate phosphotransferase, EC 2.7.2.1, 2.7.2.15
   acetyl phosphate(2-) + ADP ⇌ acetate + ATP  (intracellular)
   Genes: tlr2340

6. 3-Phospho-D-glycerate:NAD+ 2-oxidoreductase, EC 1.1.1.95
   H(+) + NADH(2-) + 3-phospho-hydroxypyruvate ⇌ 3-phospho-D-glycerate + NAD(+)  (intracellular)
   Genes: tlr0325

7. 2-Phospho-D-glycerate 2,3-phosphomutase, EC 5.4.2.1, 5.4.2.4
   3-phospho-D-glycerate ⇌ 2-phospho-D-glycerate  (intracellular)
   Genes: tll0390 or tlr0151 or tlr1228 or tlr1532

8. 2-phospho-D-glycerate hydro-lyase (phosphoenolpyruvate-forming), EC 4.2.1.11
   H2O + phosphoenolpyruvate ⇌ 2-phospho-D-glycerate  (intracellular)
   Genes: tlr0658

9. phosphate:oxaloacetate carboxy-lyase (adding phosphate;phosphoenolpyruvate-forming), EC 4.1.1.31
   H(+) + oxaloacetate + phosphate ⇌ CO(2) + H2O + phosphoenolpyruvate  (intracellular)
   Genes: tll1912

10. pyruvate:ferredoxin 2-oxidoreductase (CoA-acetylating), EC 1.2.7.-, 1.2.7.1
   H(+) + CO(2) + reduced ferredoxin + acetyl-CoA(4-) ⇌ CoA + oxidized ferredoxin + pyruvate  (intracellular)
   Genes: tll0204 or tll0868 or tll0990 or tll1299 or tlr1169

11. ATP:pyruvate,water phosphotransferase, EC 2.7.9.2
   H2O + pyruvate + ATP ⇌ 2 H(+) + AMP + phosphoenolpyruvate + phosphate  (intracellular)
   Genes: tll0583 or tlr0765 or tll2275 or tlr0516

12. Hydrogen:Coenzyme F420 oxidoreductase, EC 1.12.98.1
   H(+) + reduced coenzyme F420 ⇌ H(+) + coenzyme gamma-F420-2(4-) + H2  (intracellular)
   Genes: tll1845

13. (R)-2-phospho-3-sulfolactate phosphohydrolase, EC 3.1.3.71
   (2R)-2-O-phosphonato-3-sulfonatolactate(4-) + H2O ⇌ (R)-3-sulfolactate + phosphate  (intracellular)
   Genes: tll0403

14. 4-hydroxyphenylpyruvate:5-amino-6-(D-ribitylamino)uracil 4-hydroxybenzyltransferase, EC 2.5.1.77
   3 H(+) + NH4(+) + 7,8-didemethyl-8-hydroxy-5-deazariboflavin + oxalate(2-) + 2 5'-deoxyadenosine + 2 L-methionine zwitterion ⇌ H(+) + 3-(4-hydroxyphenyl)pyruvate + 2 S-adenosyl-L-methionine + H2O + 5-amino-6-(D-ribitylamino)uracil  (intracellular)
   Genes: tll1515 or tlr1597

15. 5,10-Methylenetetrahydrofolate:glycine hydroxymethyltransferase, EC 2.1.2.1
   (6R)-5,10-methylenetetrahydrofolate + H2O + glycine ⇌ L-serine + (6S)-5,6,7,8-tetrahydrofolate  (intracellular)
   Genes: tlr2127 or tll0745

16. 5,10-methylenetetrahydromethanopterin:glycine hydroxymethyltransferase, EC 2.1.2.-, 2.1.2.1
   H2O + glycine + 5,10-methylenetetrahydromethanopterin(3-) ⇌ L-serine + 5,6,7,8-tetrahydromethanopterin(3-)  (intracellular)
   Genes: tlr2127

17. L-Serine:glyoxylate aminotransferase, EC 2.6.1.45
   L-serine + glyoxylate ⇌ glycine + 3-hydroxypyruvate  (intracellular)
   Genes: tlr2127